seed:Glycerolipid and Glycerophospholipid Metabolism in Bacteria/GlyceroneP to Diacylglycerol3P in Pseudomonas putida KT2440
Subsystem of Pseudomonas putida KT2440 (brsynth/rptools), a genome-scale metabolic model of Pseudomonas putida KT2440. It holds 6 reactions and 4 genes.

reaction | equation | compartment | EC | gene rule | PMID
R4493A9F8 | 2 H(+) + NADH + D-glycerate <-> H2O + D-glyceraldehyde + NAD(+) | cytoplasm | 1.2.1.3 | - | -
RE311AD49 | H(+) + NADH + D-glyceraldehyde <-> NAD(+) + glycerol | cytoplasm | 1.1.1.21, 1.1.1.72 | - | -
R923AD9F1 | ATP + glycerol -> H(+) + sn-glycerol 3-phosphate + ADP | cytoplasm | 2.7.1.30 | GLPK_PSEPK | -
R42D0EFCB | H(+) + NADPH + dihydroxyacetone phosphate <-> NADP(+) + sn-glycerol 3-phosphate | cytoplasm | 1.1.1.94 | GPDA_PSEPK | -
RAD72B8F3 | H(+) + FAD + sn-glycerol 3-phosphate -> FADH2 + dihydroxyacetone phosphate | cytoplasm | 1.1.5.3, 1.1.99.5 | Q88NY0_PSEPK | -
R4ED37718 | D-glycerate + ATP -> H(+) + 3-phospho-D-glycerate + ADP | cytoplasm | 2.7.1.31 | Q88I24_PSEPK | -

Genes: GPDA_PSEPK, Q88I24_PSEPK, GLPK_PSEPK, Q88NY0_PSEPK